A KEGG organism pathway
Organism: Gordonia sp. NB41Y (Prokaryotes > Bacteria > Actinomycetota > Gordonia)
The steps and any description are KEGG's general ones. This genome's genes are matched to them by orthology.
Only part of this genome's gene assignments is listed here.

## Reactions
  Dethiobiotin => Biotin. Dethiobiotin + Sulfur donor + 2 S-Adenosyl-L-methionine + 2 e- + 2 H+ <=> Biotin + 2 L-Methionine + 2 5'-Deoxyadenosine (R01078, EC 2.8.1.6). Catalysed by biotin synthase: bioB (Q9K23_23520).

The pathway described above: Biotin metabolism - Gordonia sp. NB41Y
KEGG pathway gon00780
Class: Metabolism > Metabolism of cofactors and vitamins
